One subsystem of AGORA2 Gottschalkia purinilyticum DSM 1384, a genome-scale metabolic model of Gottschalkia purinilyticum DSM 1384, version 2.01: 7 reactions and 11 genes.
Reactions are grouped by the subsystem they have in other AGORA2 strains.

1. 4-amino-5-hydroxymethyl-2-methylpyrimidine synthetase
   5-amino-1-(5-phospho-D-ribosyl)imidazole + H2O → 4-Amino-5-hydroxymethyl-2-methylpyrimidine + glycolaldehyde + 0.5 O2 + phosphate  (cytoplasm)
   Genes: CLPU_RS01010

2. hydroxymethylpyrimidine kinase (ATP), EC 2.7.1.49
   4-Amino-5-hydroxymethyl-2-methylpyrimidine + ATP → 4-Amino-2-methyl-5-phosphomethylpyrimidine + ADP + H+  (cytoplasm)
   Genes: CLPU_RS01760

3. phosphomethylpyrimidine kinase, EC 2.7.4.7
   4-Amino-2-methyl-5-phosphomethylpyrimidine + ATP → 2-Methyl-4-amino-5-hydroxymethylpyrimidine diphosphate + ADP  (cytoplasm)
   Genes: CLPU_RS01760

4. thiamine-phosphate diphosphorylase, EC 2.5.1.3
   2-Methyl-4-amino-5-hydroxymethylpyrimidine diphosphate + 4-Methyl-5-(2-phosphoethyl)-thiazole + H+ → Diphosphate + Thiamin monophosphate  (cytoplasm)
   Genes: CLPU_RS01005

5. hydroxyethylthiazole kinase, EC 2.7.1.50
   4-Methyl-5-(2-hydroxyethyl)-thiazole + ATP → 4-Methyl-5-(2-phosphoethyl)-thiazole + ADP + H+  (cytoplasm)
   Genes: CLPU_RS01765

6. thiazole phosphate synthesis
   ATP + L-cysteine + 1-deoxy-D-xylulose 5-phosphate + L-tyrosine → 4-Hydroxy-benzyl alcohol + 4-Methyl-5-(2-phosphoethyl)-thiazole + L-alanine + AMP + CO2 + H2O + H+ + Diphosphate  (cytoplasm)
   Genes: CLPU_RS00990 and unknown gene and CLPU_RS01000 and unknown genes and (CLPU_RS04820 or CLPU_RS00260 or CLPU_RS01540 or CLPU_RS15390)

7. Thiamin Pyrophosphokinase (Ec 2.7.6.2)
   ATP + Thiamin → AMP + H+ + Thiamine diphosphate  (cytoplasm)
   Genes: CLPU_RS06500

Genes: CLPU_RS01010, CLPU_RS01765, CLPU_RS01760, CLPU_RS00990, CLPU_RS01000, CLPU_RS04820, CLPU_RS00260, CLPU_RS01540, CLPU_RS15390, CLPU_RS06500, CLPU_RS01005

Subsystem: Thiamine metabolism